One subsystem of Path2Models BMID000000140495, a genome-scale metabolic model of Synechococcus sp. (strain ATCC 27144 / PCC 6301 / SAUG 1402/1): 4 reactions and 3 genes.
The model assigns no subsystems; reactions are grouped by the KEGG pathway of their KEGG reaction, so a group may be only a fragment of its pathway. Arrows are two-way because the pipeline did not curate directions.

- 1-phenanthrol + CH3-R <=> L-argininium(1+) + 1-methoxyphenanthrene in the intracellular. R05657 (EC 2.1.1.-), encoded by syc1370_d or syc1601_c.
- CH3-R + 1-Hydroxy-6-methoxypyrene <=> 1,6-Dimethoxypyrene + L-argininium(1+) in the intracellular. R09180 (EC 2.1.1.-), encoded by syc1370_d or syc1601_c.
- 2 H(+) + dioxygen + acene + 2 e(-) <=> Anthracene-9,10-dihydrodiol in the intracellular. R07687 (EC 1.14.-.-), encoded by syc0188_c.
- H(+) + S-adenosyl-L-homocysteine + 1-Methoxypyrene <=> S-adenosyl-L-methionine + 1-Hydroxypyrene in the intracellular. R09177 (EC 2.1.1.-), encoded by syc1370_d or syc1601_c.

Subsystem: Polycyclic aromatic hydrocarbon degradation